Lactobacillus paracasei NRIC 0644 (Tjmoutinho/Lactobacillus): Pyruvate metabolism
Organism: Lacticaseibacillus paracasei NRIC 0644
11 reactions and 33 genes.
The model file names no subsystems; reactions are grouped by the subsystem or pathway that their identifiers have in BiGG, VMH, KEGG or MetaCyc, so a group may be only a fragment of its pathway.

- 2 Cytochrome c3+ + D-Lactate <-> Pyruvate + 2 H+ + 2 Cytochrome c2+ in the cytosol. (R)-Lactate:ferricytochrome-c 2-oxidoreductase (EC 1.1.2.4), encoded by 1435038_._3_._peg_._1467 or 1435038_._3_._peg_._2302 or 1435038_._3_._peg_._3638 or 1435038_._3_._peg_._619 or 1435038_._3_._peg_._77.
- O2 + Phosphate + Pyruvate + H+ -> CO2 + H2O2 + Acetylphosphate in the cytosol. Pyruvate:oxygen 2-oxidoreductase (phosphorylating) (EC 1.2.3.3), encoded by 1435038_._3_._peg_._1567 or 1435038_._3_._peg_._3652 or 1435038_._3_._peg_._68.
- NAD + D-Lactate <-> NADH + Pyruvate + H+ in the cytosol. (R)-Lactate:NAD+ oxidoreductase (EC 1.1.1.28), encoded by (1435038_._3_._peg_._1467 or 1435038_._3_._peg_._2302 or 1435038_._3_._peg_._3638 or 1435038_._3_._peg_._619 or 1435038_._3_._peg_._77) or (1435038_._3_._peg_._1467 or 1435038_._3_._peg_._2302 or 1435038_._3_._peg_._3638 or 1435038_._3_._peg_._619 or 1435038_._3_._peg_._77).
- 2 Cytochrome c3+ + L-Lactate <-> Pyruvate + 2 H+ + 2 Cytochrome c2+ in the cytosol. (S)-Lactate:ferricytochrome-c 2-oxidoreductase (EC 1.1.2.3), encoded by 1435038_._3_._peg_._1161 or 1435038_._3_._peg_._2010 or 1435038_._3_._peg_._2035 or 1435038_._3_._peg_._2750 or 1435038_._3_._peg_._474 or 1435038_._3_._peg_._677.
- ATP + Phosphate + Pyruvate <-> PPi + AMP + Phosphoenolpyruvate + 2 H+ in the cytosol. ATP:pyruvate,phosphate phosphotransferase (EC 2.7.9.1), encoded by 1435038_._3_._peg_._4066.
- Acetyl-CoA + Formate <-> CoA + Pyruvate in the cytosol. Acetyl-CoA:formate C-acetyltransferase (EC 2.3.1.54), encoded by (1435038_._3_._peg_._2632 or 1435038_._3_._peg_._38 or 1435038_._3_._peg_._96 or 1435038_._3_._peg_._97) or 1435038_._3_._peg_._2634.
- Oxaloacetate + H+ -> CO2 + Pyruvate in the cytosol. oxaloacetate carboxy-lyase (pyruvate-forming) (EC 1.1.1.38, 1.1.1.40, 4.1.1.112), encoded by (1435038_._3_._peg_._326 or 1435038_._3_._peg_._343 or 1435038_._3_._peg_._3792) or 1435038_._3_._peg_._3826 or (1435038_._3_._peg_._284 or 1435038_._3_._peg_._3827) or 1435038_._3_._peg_._2533.
- H2O + NAD + L-Lactaldehyde <-> NADH + 2 H+ + L-Lactate in the cytosol. (S)-lactaldehyde:NAD+ oxidoreductase (EC 1.2.1.-, 1.2.1.21, 1.2.1.22), encoded by 1435038_._3_._peg_._4215.
- L-Lactate <-> Formate + Acetaldehyde in the cytosol. (S)-lactate acetaldehyde-lyase (formate-forming) (EC 4.1.2.36), encoded by 1435038_._3_._peg_._2405 or 1435038_._3_._peg_._3912.
- NAD + L-Malate -> NADH + CO2 + Pyruvate in the cytosol. (S)-malate:NAD+ oxidoreductase (decarboxylating) (EC 1.1.1.38, 1.1.1.39), encoded by 1435038_._3_._peg_._1277 or 1435038_._3_._peg_._366.
- NADP + L-Malate -> NADPH + CO2 + Pyruvate in the cytosol. (S)-Malate:NADP+ oxidoreductase(oxaloacetate-decarboxylating) (EC 1.1.1.40), encoded by 1435038_._3_._peg_._3250.

Genes: 1435038_._3_._peg_._1567, 1435038_._3_._peg_._3652, 1435038_._3_._peg_._68, 1435038_._3_._peg_._1467, 1435038_._3_._peg_._2302, 1435038_._3_._peg_._3638, 1435038_._3_._peg_._619, 1435038_._3_._peg_._77, 1435038_._3_._peg_._326, 1435038_._3_._peg_._343, 1435038_._3_._peg_._3792, 1435038_._3_._peg_._3826, 1435038_._3_._peg_._284, 1435038_._3_._peg_._3827, 1435038_._3_._peg_._2533, 1435038_._3_._peg_._1161, 1435038_._3_._peg_._2010, 1435038_._3_._peg_._2035, 1435038_._3_._peg_._2750, 1435038_._3_._peg_._474, 1435038_._3_._peg_._677, 1435038_._3_._peg_._4215, 1435038_._3_._peg_._4066, 1435038_._3_._peg_._1277, 1435038_._3_._peg_._366, 1435038_._3_._peg_._3250, 1435038_._3_._peg_._2405, 1435038_._3_._peg_._3912, 1435038_._3_._peg_._2632, 1435038_._3_._peg_._38, 1435038_._3_._peg_._96, 1435038_._3_._peg_._97, 1435038_._3_._peg_._2634